One subsystem of Bacteroides fragilis YCH46 (cgj-tang/MAMBO_MCMC_run), a genome-scale metabolic model of Bacteroides fragilis YCH46: 4 reactions and 3 genes.
The model file names no subsystems; reactions are grouped by the subsystem or pathway that their identifiers have in BiGG, VMH, KEGG or MetaCyc, so a group may be only a fragment of its pathway.

- 2-Demethylmenaquinone 8 + S-Adenosyl-L-methionine ⇌ S-Adenosyl-L-homocysteine + proton + Menaquinone 8 in the cytosol. S-adenosylmethione:2-demthylmenaquinone methyltransferase (menaquinone 8), no gene assigned.
- S-Adenosyl-L-methionine + Demethylphylloquinone ⇌ S-Adenosyl-L-homocysteine + proton + phylloquinone in the cytosol. 2-heptaprenyl-1,4-naphthoquinone methyltransferase (EC 2.1.1.163) (EC 2.1.1.-), encoded by 6666666.58861.peg.974 [g538].
- 1,4-Dihydroxy-2-naphthoate + Phytyl diphosphate ⇌ carbon dioxide + Demethylphylloquinone + proton + Diphosphate in the cytosol. 1,4-dihydroxy-2-naphthoate octaprenyltransferase (EC 2.5.1.74), encoded by 6666666.58861.peg.3833 [g234].
- 2-Oxoglutarate + proton + Isochorismate → 2-Succinyl-5-enolpyruvyl-6-hydroxy-3-cyclohexene-1-carboxylate + carbon dioxide in the cytosol. 2-succinyl-5-enolpyruvyl-6-hydroxy-3-cyclohexene-1-carboxylic-acid synthase (EC 2.2.1.9), encoded by 6666666.58861.peg.1370 [g590].

Genes: 6666666.58861.peg.3833, 6666666.58861.peg.974, 6666666.58861.peg.1370

Subsystem: Ubiquinone and other terpenoid-quinone biosynthesis